Biosynthesis of cofactors - Mycoplasma haemofelis Langford 1
KEGG pathway mha01240
Organism: Mycoplasma haemofelis Langford 1 (Prokaryotes > Bacteria > Mycoplasmatota > Mycoplasma)
Derived from the reference map by orthology, which does not show that the pathway is active here.
Only part of this genome's gene assignments is listed here.
Class: Pathway map

[Adenine ribonucleotide biosynthesis, IMP => ADP,ATP (module M00049, partly present)]
(1) IMP => N6-(1,2-Dicarboxyethyl)-AMP. GTP + IMP + L-Aspartate <=> GDP + Orthophosphate + N6-(1,2-Dicarboxyethyl)-AMP (R01135, EC 6.3.4.4). Catalysed by adenylosuccinate synthase: purA (HF1_14990).
(2) N6-(1,2-Dicarboxyethyl)-AMP => AMP. N6-(1,2-Dicarboxyethyl)-AMP <=> Fumarate + AMP (R01083, EC 4.3.2.2). Catalysed by adenylosuccinate lyase: purB_hpt (HF1_00870), purB_hpt (HF1_14810).
(3) AMP => ADP. ATP + AMP <=> 2 ADP (R00127, EC 2.7.4.3). Catalysed by adenylate kinase: adk (HF1_14420).
(4) ADP => ATP. Reaction R00331.

[Pyrimidine ribonucleotide biosynthesis, UMP => UDP/UTP,CDP/CTP (module M00052, partly present)]
(1) UMP <=> UDP. ATP + UMP <=> ADP + UDP (R00158, EC 2.7.4.22). Catalysed by uridylate kinase: pyrH (HF1_01320).
(2) UDP <=> UTP. Reaction R00156.
(3) UTP => CTP. ATP + UTP + Ammonia <=> ADP + Orthophosphate + CTP (R00571, EC 6.3.4.2). Catalysed by CTP synthase: pyrG (HF1_14230). Alternatively: ATP + UTP + L-Glutamine + H2O <=> ADP + Orthophosphate + CTP + L-Glutamate (R00573, EC 6.3.4.2). Catalysed by CTP synthase: pyrG.
(4) CTP <=> CDP. Reaction R00570.

[Further reactions]
* L-Glutamate => L-Glutamyl-tRNA(Glu). tRNA(Glu) + L-Glutamate + ATP <=> L-Glutamyl-tRNA(Glu) + Diphosphate + AMP (R05578, EC 6.1.1.17). Catalysed by glutamyl-tRNA synthetase: gltX (HF1_00930).
* Nicotinate D-ribonucleotide => Deamino-NAD+. ATP + Nicotinate D-ribonucleotide <=> Diphosphate + Deamino-NAD+ (R03005, EC 2.7.7.18). Catalysed by nicotinate-nucleotide adenylyltransferase: nadD (HF1_00390), nadD (HF1_11240).
* Tetrahydrofolate => 5,10-Methylenetetrahydrofolate. 5,10-Methylenetetrahydrofolate + Glycine + H2O <=> Tetrahydrofolate + L-Serine (R00945, EC 2.1.2.1). Catalysed by glycine hydroxymethyltransferase: glyA (HF1_00920).
* NAD+ => NADP+. ATP + NAD+ <=> ADP + NADP+ (R00104, EC 2.7.1.23). Catalysed by NAD+ kinase: ppnK (HF1_15270).
* L-Methionine => S-Adenosyl-L-methionine. Orthophosphate + Diphosphate + S-Adenosyl-L-methionine <=> ATP + L-Methionine + H2O (R00177, EC 2.5.1.6). Catalysed by S-adenosylmethionine synthetase: metK (HF1_15120).
